# Cardiolipin Biosynthesis CL(a-13:0/a-25:0/a-17:0/a-13:0) (SMP0044989, PW045893)

Organism: Homo sapiens
Category: Disease

## Description
Cardiolipin (CL) is an important component of the inner mitochondrial membrane where it constitutes about 20% of the total lipid composition. It is essential for the optimal function of numerous enzymes that are involved in mitochondrial energy metabolism. (Wikipedia) Cardiolipin biosynthesis occurs mainly in the mitochondria, but there also exists an alternative synthesis route for CDP-diacylglycerol that takes place in the endoplasmic reticulum. This second route may supplement this pathway. All membrane-localized enzymes are coloured dark green in the image. First, dihydroxyacetone phosphate (or glycerone phosphate) from glycolysis is used by the cytosolic enzyme glycerol-3-phosphate dehydrogenase [NAD(+)] to synthesize sn-glycerol 3-phosphate. Second, the mitochondrial outer membrane enzyme glycerol-3-phosphate acyltransferase esterifies an acyl-group to the sn-1 position of sn-glycerol 3-phosphate to form 1-acyl-sn-glycerol 3-phosphate (lysophosphatidic acid or LPA). Third, the enzyme 1-acyl-sn-glycerol-3-phosphate acyltransferase converts LPA into phosphatidic acid (PA or 1,2-diacyl-sn-glycerol 3-phosphate) by esterifying an acyl-group to the sn-2 position of the glycerol backbone. PA is then transferred to the inner mitochondrial membrane to continue cardiolipin synthesis. Fourth, magnesium-dependent phosphatidate cytidylyltransferase catalyzes the conversion of PA into CDP-diacylglycerol. Fifth, CDP-diacylglycerol--glycerol-3-phosphate 3-phosphatidyltransferase synthesizes phosphatidylglycerophosphate (PGP). Sixth, phosphatidylglycerophosphatase and protein-tyrosine phosphatase dephosphorylates PGP to form phosphatidylglycerol (PG). Last, cardiolipin synthase catalyzes the synthesis of cardiolipin by transferring a phosphatidyl group from a second CDP-diacylglycerol to PG. It requires a divalent metal cation cofactor. Newly synthesized cardiolipins undergo remodeling, a process carried out by the enzyme tafazzin. A mutated tafazzin gene disrupts this post-synthetic remodeling and causes Barth syndrome (BTHS), an X-linked human disease (PMID: 16973164). BTHS patients seem to lack acyl specificity and consequently, many potential cardiolipin species can exist (PMID: 16226238).

## Steps
1. NADH + Dihydroxyacetone phosphate + Hydrogen Ion => NAD + Glycerol 3-phosphate; catalyst: Glycerol-3-phosphate dehydrogenase [NAD(+)], cytoplasmic (GPD1)
2. Anteisotridecanoyl-CoA + Glycerol 3-phosphate => Coenzyme A + LPA(a-13:0/0:0); catalyst: Glycerol-3-phosphate acyltransferase 1, mitochondrial (GPAM)
3. Anteisopentacosanoyl-CoA + LPA(a-13:0/0:0) => Coenzyme A + PA(a-13:0/a-25:0); catalyst: 1-acyl-sn-glycerol-3-phosphate acyltransferase epsilon (AGPAT5)
4. Cytidine triphosphate + PA(a-13:0/a-25:0) => CDP-DG(a-13:0/a-25:0) + Pyrophosphate; catalyst: Phosphatidate cytidylyltransferase 2 (CDS2); EC 2.7.7.41
5. CDP-DG(a-13:0/a-25:0) + Glycerol 3-phosphate => PGP(a-13:0/a-25:0) + Cytidine monophosphate; catalyst: CDP-diacylglycerol--glycerol-3-phosphate 3-phosphatidyltransferase, mitochondrial (PGS1); EC 2.7.8.5
6. PGP(a-13:0/a-25:0) + Water => PG(a-13:0/a-25:0) + Phosphate; catalyst: Phosphatidylglycerophosphatase and protein-tyrosine phosphatase 1 (PTPMT1)
7. PG(a-13:0/a-25:0) + CDP-DG(a-17:0/a-13:0) => Cytidine monophosphate + CL(a-13:0/a-25:0/a-17:0/a-13:0); catalyst: Cardiolipin synthase (CRLS1)

## Linked pathways
Glycolysis via Dihydroxyacetone phosphate

## Proteins
Phosphatidate cytidylyltransferase 2 (CDS2, O95674); Cardiolipin synthase (CRLS1, Q9UJA2); CDP-diacylglycerol--glycerol-3-phosphate 3-phosphatidyltransferase, mitochondrial (PGS1, Q32NB8); Glycerol-3-phosphate acyltransferase 1, mitochondrial (GPAM, Q9HCL2); Glycerol-3-phosphate dehydrogenase [NAD(+)], cytoplasmic (GPD1, P21695); Phosphatidylglycerophosphatase and protein-tyrosine phosphatase 1 (PTPMT1, Q8WUK0); 1-acyl-sn-glycerol-3-phosphate acyltransferase epsilon (AGPAT5, Q9NUQ2)

## Metabolites
Anteisopentacosanoyl-CoA; Anteisotridecanoyl-CoA; CDP-DG(a-13:0/a-25:0); CDP-DG(a-17:0/a-13:0); CL(a-13:0/a-25:0/a-17:0/a-13:0); Coenzyme A; Cytidine monophosphate; Cytidine triphosphate; Dihydroxyacetone phosphate; Glycerol 3-phosphate; Hydrogen Ion; LPA(a-13:0/0:0); NAD; NADH; PA(a-13:0/a-25:0); PG(a-13:0/a-25:0); PGP(a-13:0/a-25:0); Phosphate; Pyrophosphate; Water

## References
PMID 16678169, PMID 21173190, PMID 22409430, PMID 18238778, PMID 16460752, PMID 24549054, PMID 7772607, PMID 14702039, PMID 17974005